One subsystem of Nostoc-punctiforme (paromita98/RECONSTRUCTION-OF-GENOME-SCALE-METABOLIC-MODEL), a genome-scale metabolic model of Nostoc punctiforme: 3 reactions.

reaction | equation | compartment | EC | gene rule | PMID
GDPmannose 3,5-epimerase | GDP-mannose <=> GDP-L-galactose | cytosol | 5.1.3.18 | - | -
rxn07493 | Phosphate + H+ + GDP-L-galactose => GDP + L-Galactose 1-phosphate | cytosol | 2.7.7.69 | - | -
rxn07487 | GDP-mannose <=> GDP-L-gulose | cytosol | 5.1.3.18 | - | -

Subsystem: extended VTC2 cycle